One subsystem of blankName (SysBioChalmers/Yarrowia_Multifactor), a genome-scale metabolic model of Yarrowia lipolytica CLIB122: 26 reactions and 19 genes.

1. homoserine O-trans-acetylase
   L-homoserine + acetyl-CoA + 0.40134 prot_Q6C7H3 -> O-acetyl-L-homoserine + CoA  (cytoplasm)
   Genes: YALI0E00836g

2. cystathionine gamma-synthase
   L-cysteine + O-acetyl-L-homoserine + 0.141781 prot_Q6C8S4 -> H+_p+1 + acetate + L-cystathionine  (cytoplasm)
   Genes: YALI0D17402g

3. adenosylmethionine decarboxylase
   H+_p+1 + S-adenosyl-L-methionine + 7.59804 prot_Q6C579 -> S-adenosylmethioninamine + CO2  (cytoplasm)
   Genes: YALI0E20361g

4. spermidine synthase
   S-adenosylmethioninamine + putrescine + 0.566629 prot_Q6C706 -> H+_p+1 + 5'-S-methyl-5'-thioadenosine + spermidine  (cytoplasm)
   Genes: YALI0E04763g

5. O-succinylhomoserine lyase (L-cysteine) (reversible)
   H+_p+1 + L-cystathionine + succinate + 0.491772 prot_Q6CAR4 -> L-cysteine + O-succinyl-L-homoserine  (cytoplasm)
   Genes: YALI0D00605g

6. O-succinylhomoserine lyase (L-cysteine)
   L-cysteine + O-succinyl-L-homoserine + 0.190688 prot_Q6CAR4 -> H+_p+1 + L-cystathionine + succinate  (cytoplasm)
   Genes: YALI0D00605g

7. O-succinylhomoserine lyase (L-cysteine) (reversible)
   H+_p+1 + L-cystathionine + succinate + 0.649307 prot_Q6C2Q9 -> L-cysteine + O-succinyl-L-homoserine  (cytoplasm)
   Genes: YALI0F05874g

8. O-succinylhomoserine lyase (L-cysteine)
   L-cysteine + O-succinyl-L-homoserine + 0.293138 prot_Q6C2Q9 -> H+_p+1 + L-cystathionine + succinate  (cytoplasm)
   Genes: YALI0F05874g

9. cystathionine b-lyase
   H2O + L-cystathionine + 0.5304 prot_Q6CAR4 -> L-homocysteine + ammonium + pyruvate  (cytoplasm)
   Genes: YALI0D00605g

10. homocysteine S-methyltransferase
   L-homocysteine + S-adenosyl-L-methionine + 256.54 prot_Q6C0D6 -> H+_p+1 + S-adenosyl-L-homocysteine + L-methionine  (cytoplasm)
   Genes: YALI0F25641g

11. adenosylhomocysteinase
   S-adenosyl-L-homocysteine + H2O + 3.02723 prot_Q6C211 -> L-homocysteine + adenosine  (cytoplasm)
   Genes: YALI0F11759g

12. 5-methyltetrahydropteroyltriglutamate-homocysteine S-methyltransferase
   5-methyltetrahydropteroyltri-L-glutamic acid + L-homocysteine + 8.2962 prot_Q6C638 -> tetrahydropteroyltri-L-glutamic acid + L-methionine  (cytoplasm)
   Genes: YALI0E12683g

13. methionine adenosyltransferase
   ATP + H2O + L-methionine + 0.913652 prot_Q6CEM5 -> diphosphate + S-adenosyl-L-methionine + phosphate  (cytoplasm)
   Genes: YALI0B14509g

14. O-succinylhomoserine lyase (elimination)
   O-succinyl-L-homoserine + 42.2432 prot_Q6C5Q8 -> ammonium + 2-oxobutanoate + succinate  (cytoplasm)
   Genes: YALI0E16016g Closed in the default model.

15. 5'-methylthioadenosine phosphorylase
   5'-S-methyl-5'-thioadenosine + phosphate + 1.89445 prot_Q6CES3 -> adenine + S-methyl-5-thio-alpha-D-ribose 1-phosphate  (cytoplasm)
   Genes: YALI0B13420g

16. 5-methylthioribose-1-phosphate isomerase
   S-methyl-5-thio-alpha-D-ribose 1-phosphate + 24.5252 prot_Q6CGS4 -> S-methyl-5-thio-D-ribulose 1-phosphate  (cytoplasm)
   Genes: YALI0A16698g

17. 5-methylthio-5-deoxy-D-ribulose 1-phosphate dehydratase
   S-methyl-5-thio-D-ribulose 1-phosphate + 0.353668 prot_Q6CBB0 -> 5-(methylsulfanyl)-2,3-dioxopentyl phosphate + H2O  (cytoplasm)
   Genes: YALI0C20427g

18. 2,3-diketo-5-methylthio-1-phosphopentane degradation reaction
   5-(methylsulfanyl)-2,3-dioxopentyl phosphate + 3 H2O + 0.0116067 prot_Q6C8V1 + 0.00917751 prot_Q6CH03 -> 6 H+_p+1 + 4-methylthio-2-oxobutanoate + formate + phosphate  (cytoplasm)
   Genes: YALI0A14498g and YALI0D16797g

19. 2-keto-4-methylthiobutyrate transamination
   4-methylthio-2-oxobutanoate + L-glutamate + 0.826397 prot_standard -> 2-oxoglutarate + L-methionine  (cytoplasm)

20. 5-methylthioribose-1-phosphate isomerase (reversible)
   S-methyl-5-thio-D-ribulose 1-phosphate + 4.12342 prot_Q6CGS4 -> S-methyl-5-thio-alpha-D-ribose 1-phosphate  (cytoplasm)
   Genes: YALI0A16698g

21. spermidine synthase
   S-adenosylmethioninamine + putrescine + 0.402019 prot_Q6C3P7 -> H+_p+1 + 5'-S-methyl-5'-thioadenosine + spermidine  (cytoplasm)
   Genes: YALI0E33143g

22. O-acetylhomoserine (thiol)-lyase
   O-acetyl-L-homoserine + methanethiol + 1.01069 prot_Q6C7U9 -> H+_p+1 + acetate + L-methionine  (cytoplasm)
   Genes: YALI0D25168g

23. O-acetylhomoserine (thiol)-lyase
   O-acetyl-L-homoserine + hydrogen sulfide + 1.06461 prot_Q6C7U9 -> H+_p+1 + L-homocysteine + acetate  (cytoplasm)
   Genes: YALI0D25168g

24. serine O-acetyltransferase
   L-serine + acetyl-CoA + 0.826397 prot_standard -> O-acetyl-L-serine + CoA  (cytoplasm)

25. cysteine synthase
   hydrogen sulfide + O-acetyl-L-serine + 0.0550659 prot_Q6C7U9 -> H+_p+1 + acetate + L-cysteine  (cytoplasm)
   Genes: YALI0D25168g

26. L-Serine hydro-lyase
   L-serine + 2.23098 prot_Q6CE17 -> dehydroalanine + H2O  (cytoplasm)
   Genes: YALI0B19360g

Subsystem: Cysteine and methionine metabolism